Transport in an organism or community that the file does not name
Subsystem of TBepi3207 (celawson87/reverseEcology), a genome-scale metabolic model of an organism or community that the file does not name. It holds 46 reactions and 45 genes.
The model file names no subsystems; reactions are grouped by the subsystem or pathway that their identifiers have in BiGG, VMH, KEGG or MetaCyc, so a group may be only a fragment of its pathway.

1. Dipeptide transport via ABC system (met-ala) (rxn05536_c), EC 3.A.1.5.-
   H2O [cytosol] + ATP [cytosol] + met-L-ala-L [extracellular] => ADP [cytosol] + Phosphate [cytosol] + H+ [cytosol] + met-L-ala-L [cytosol]
   Genes: TBepi3207_CDS_445

2. L-Valine-ABC transport (rxn05168_c), EC 3.6.3.22
   H2O [cytosol] + ATP [cytosol] + L-Valine [extracellular] => ADP [cytosol] + Phosphate [cytosol] + H+ [cytosol] + L-Valine [cytosol]
   Genes: TBepi3207_CDS_827 or TBepi3207_CDS_824 or TBepi3207_CDS_826

3. Dipeptide transport via ABC system (ala-leu) (rxn05544_c), EC 3.6.3.23, 3.A.1.5.-
   H2O [cytosol] + ATP [cytosol] + Ala-Leu [extracellular] => ADP [cytosol] + Phosphate [cytosol] + H+ [cytosol] + Ala-Leu [cytosol]
   Genes: TBepi3207_CDS_445

4. Gly-Cys ABC transporters (rxn12848_c), EC 3.A.1.5.-
   H2O [cytosol] + ATP [cytosol] + Gly-Cys [extracellular] => ADP [cytosol] + Phosphate [cytosol] + H+ [cytosol] + Gly-Cys [cytosol]
   Genes: TBepi3207_CDS_445

5. NAD(P) transhydrogenase (rxn10125_c), EC 1.6.1.1
   NADH [cytosol] + NADP [cytosol] + 2 H+ [extracellular] <=> NAD [cytosol] + NADPH [cytosol] + 2 H+ [cytosol]
   Genes: TBepi3207_CDS_4 and (TBepi3207_CDS_6 or TBepi3207_CDS_5)

6. cytochrome oxidase bd (menaquinol-8: 2 protons) (rxn10806_c)
   0.5 O2 [cytosol] + 2 H+ [cytosol] + Menaquinol 8 [cytosol] => H2O [cytosol] + 2 H+ [extracellular] + Menaquinone 8 [cytosol]
   Genes: TBepi3207_CDS_1214 or (TBepi3207_CDS_1216 or TBepi3207_CDS_1215) or (TBepi3207_CDS_756 or TBepi3207_CDS_63) or TBepi3207_CDS_64

7. Gly-Try ABC transporters (rxn12851_c), EC 3.A.1.5.-
   H2O [cytosol] + ATP [cytosol] + Gly-Tyr [extracellular] => ADP [cytosol] + Phosphate [cytosol] + H+ [cytosol] + Gly-Tyr [cytosol]
   Genes: TBepi3207_CDS_445

8. NADH dehydrogenase (ubiquinone-8 & 3.5 protons) (rxn10122_c), EC 1.6.5.3
   NADH [cytosol] + 4.5 H+ [cytosol] + Ubiquinone-8 [cytosol] <=> NAD [cytosol] + 3.5 H+ [extracellular] + Ubiquinol-8 [cytosol]
   Genes: TBepi3207_CDS_427 and TBepi3207_CDS_1127 and TBepi3207_CDS_426 and TBepi3207_CDS_1125 and TBepi3207_CDS_421 and TBepi3207_CDS_424 and TBepi3207_CDS_418 and TBepi3207_CDS_425 and TBepi3207_CDS_1126 and TBepi3207_CDS_422 and TBepi3207_CDS_423 and TBepi3207_CDS_419 and TBepi3207_CDS_417 and TBepi3207_CDS_420

9. Spermidine-ABC transport (rxn05175_c), EC 3.6.3.31
   H2O [cytosol] + ATP [cytosol] + Spermidine [extracellular] => ADP [cytosol] + Phosphate [cytosol] + H+ [cytosol] + Spermidine [cytosol]
   Genes: unknown gene and TBepi3207_CDS_892 and unknown genes

10. sn-Glycerol ABC transport (rxn05158_c), EC 3.6.3.20, 7.6.2.j
   H2O [cytosol] + ATP [cytosol] + Glycerol-3-phosphate [extracellular] => ADP [cytosol] + Phosphate [cytosol] + H+ [cytosol] + Glycerol-3-phosphate [cytosol]
   Genes: TBepi3207_CDS_1103

11. potassium transport out via proton antiport (rxn05596_c), EC 2.A.37.-.-
   H+ [extracellular] + K+ [cytosol] <=> H+ [cytosol] + K+ [extracellular]
   Genes: TBepi3207_CDS_1093 or TBepi3207_CDS_1094

12. Dipeptide transport via ABC system (cgly) (rxn05539_c), EC 3.6.3.23, 3.A.1.5.-
   H2O [cytosol] + ATP [cytosol] + Cys-Gly [extracellular] => ADP [cytosol] + Phosphate [cytosol] + H+ [cytosol] + Cys-Gly [cytosol]
   Genes: TBepi3207_CDS_445

13. Dipeptide transport via ABC system (ala-glu) (rxn05541_c), EC 3.A.1.5.-
   H2O [cytosol] + ATP [cytosol] + ala-L-glu-L [extracellular] => ADP [cytosol] + Phosphate [cytosol] + H+ [cytosol] + ala-L-glu-L [cytosol]
   Genes: TBepi3207_CDS_445

14. Butyro-betaine ABC transport (rxn05193_c)
   H2O [cytosol] + ATP [cytosol] + Butyro-betaine [extracellular] => ADP [cytosol] + Phosphate [cytosol] + H+ [cytosol] + Butyro-betaine [cytosol]
   Genes: unknown genes and TBepi3207_CDS_87

15. Dipeptide transport via ABC system (gly-asp) (rxn05537_c), EC 3.6.3.23
   H2O [cytosol] + ATP [cytosol] + gly-asp-L [extracellular] => ADP [cytosol] + Phosphate [cytosol] + H+ [cytosol] + gly-asp-L [cytosol]
   Genes: TBepi3207_CDS_445

16. cytochrome oxidase bo3 (ubiquinol-8: 2.5 protons) (rxn10113_c)
   0.5 O2 [cytosol] + 2.5 H+ [cytosol] + Ubiquinol-8 [cytosol] => H2O [cytosol] + 2.5 H+ [extracellular] + Ubiquinone-8 [cytosol]
   Genes: unknown genes and TBepi3207_CDS_64 and (TBepi3207_CDS_756 or TBepi3207_CDS_63) and unknown gene) or (TBepi3207_CDS_1214 and (TBepi3207_CDS_1216 or TBepi3207_CDS_1215))

17. cytochrome-c oxidase (H+/e- = 2) (rxn10043_c), EC 1.9.3.1
   0.5 O2 [cytosol] + 6 H+ [cytosol] + 2 Cytochrome c2+ [cytosol] <=> H2O [cytosol] + 4 H+ [extracellular] + 2 Cytochrome c3+ [cytosol]
   Genes: unknown gene and TBepi3207_CDS_66 and TBepi3207_CDS_61 and TBepi3207_CDS_60

18. Dipeptide transport via ABC system (ala-his) (rxn05543_c), EC 3.6.3.23, 3.A.1.5.-
   H2O [cytosol] + ATP [cytosol] + Ala-His [extracellular] => ADP [cytosol] + Phosphate [cytosol] + H+ [cytosol] + Ala-His [cytosol]
   Genes: TBepi3207_CDS_445

19. Gly-Leu ABC transporters (rxn12849_c), EC 3.A.1.5.-
   H2O [cytosol] + ATP [cytosol] + Gly-Leu [extracellular] => ADP [cytosol] + Phosphate [cytosol] + H+ [cytosol] + Gly-Leu [cytosol]
   Genes: TBepi3207_CDS_445

20. Dipeptide transport via ABC system (ala-asp) (rxn05533_c), EC 3.6.3.23, 3.A.1.5.-
   H2O [cytosol] + ATP [cytosol] + ala-L-asp-L [extracellular] => ADP [cytosol] + Phosphate [cytosol] + H+ [cytosol] + ala-L-asp-L [cytosol]
   Genes: TBepi3207_CDS_445

21. L-Proline-ABC transport (rxn05165_c), EC 3.6.3.22
   H2O [cytosol] + ATP [cytosol] + L-Proline [extracellular] => ADP [cytosol] + Phosphate [cytosol] + H+ [cytosol] + L-Proline [cytosol]
   Genes: TBepi3207_CDS_88

22. Dipeptide transport via ABC system (ala-gln) (rxn05540_c), EC 3.6.3.23, 3.A.1.5.-
   H2O [cytosol] + ATP [cytosol] + Ala-Gln [extracellular] => ADP [cytosol] + Phosphate [cytosol] + H+ [cytosol] + Ala-Gln [cytosol]
   Genes: TBepi3207_CDS_445

23. L-Isoleucine-ABC transport (rxn05179_c), EC 3.6.3.22
   H2O [cytosol] + ATP [cytosol] + L-Isoleucine [extracellular] => ADP [cytosol] + Phosphate [cytosol] + H+ [cytosol] + L-Isoleucine [cytosol]
   Genes: TBepi3207_CDS_827 or TBepi3207_CDS_826 or TBepi3207_CDS_824

24. Ammonia transport via diffusion (rxn05466_c)
   NH3 [extracellular] <=> NH3 [cytosol]
   Genes: TBepi3207_CDS_1079 or TBepi3207_CDS_1006

25. Betaine-ABC transport (rxn05181_c), EC 3.A.1.12.-
   H2O [cytosol] + ATP [cytosol] + BET [extracellular] => ADP [cytosol] + Phosphate [cytosol] + H+ [cytosol] + BET [cytosol]
   Genes: TBepi3207_CDS_88 or unknown genes and TBepi3207_CDS_87)

26. L-Leucine-ABC transport (rxn05161_c), EC 3.6.3.22
   H2O [cytosol] + ATP [cytosol] + L-Leucine [extracellular] => ADP [cytosol] + Phosphate [cytosol] + H+ [cytosol] + L-Leucine [cytosol]
   Genes: TBepi3207_CDS_827 or TBepi3207_CDS_826 or TBepi3207_CDS_824

27. Biotin ABC transporter (rxn05223_c)
   H2O [cytosol] + ATP [cytosol] + BIOT [extracellular] => ADP [cytosol] + Phosphate [cytosol] + H+ [cytosol] + BIOT [cytosol]
   Genes: TBepi3207_CDS_506

28. Dipeptide transport via ABC system (gly-glu) (rxn05534_c)
   H2O [cytosol] + ATP [cytosol] + gly-glu-L [extracellular] => ADP [cytosol] + Phosphate [cytosol] + H+ [cytosol] + gly-glu-L [cytosol]
   Genes: TBepi3207_CDS_445

29. manganese transport in via proton symport (rxn05618_c), EC 2.A.55.-.-
   Mn2+ [extracellular] + H+ [extracellular] => Mn2+ [cytosol] + H+ [cytosol]
   Genes: TBepi3207_CDS_912

30. Crotono-betaine ABC transport (rxn05192_c)
   H2O [cytosol] + ATP [cytosol] + crotonobetaine [extracellular] => ADP [cytosol] + Phosphate [cytosol] + H+ [cytosol] + crotonobetaine [cytosol]
   Genes: unknown genes and TBepi3207_CDS_87

31. Dipeptide transport via ABC system (gly-gln) (rxn05547_c), EC 3.6.3.23, 3.A.1.5.-
   H2O [cytosol] + ATP [cytosol] + Gly-Gln [extracellular] => ADP [cytosol] + Phosphate [cytosol] + H+ [cytosol] + Gly-Gln [cytosol]
   Genes: TBepi3207_CDS_445

32. Dipeptide transport via ABC system (gly-asn) (rxn05546_c), EC 3.A.1.5.-
   H2O [cytosol] + ATP [cytosol] + gly-asn-L [extracellular] => ADP [cytosol] + Phosphate [cytosol] + H+ [cytosol] + gly-asn-L [cytosol]
   Genes: TBepi3207_CDS_445

33. cytosine transport in via proton symport (rxn05527_c)
   H+ [extracellular] + Cytosine [extracellular] <=> H+ [cytosol] + Cytosine [cytosol]
   Genes: TBepi3207_CDS_830 or TBepi3207_CDS_584 or TBepi3207_CDS_523

34. arsenobetaine transport in via ABC system (rxn05504_c)
   H2O [cytosol] + ATP [cytosol] + ARSENOBETAINE [extracellular] => ADP [cytosol] + Phosphate [cytosol] + H+ [cytosol] + ARSENOBETAINE [cytosol]
   Genes: unknown genes and TBepi3207_CDS_87

35. Nickel-ABC transport (rxn05174_c), EC 3.6.3.24, 7.2.2.i
   H2O [cytosol] + ATP [cytosol] + Ni2+ [extracellular] => ADP [cytosol] + Phosphate [cytosol] + H+ [cytosol] + Ni2+ [cytosol]
   Genes: TBepi3207_CDS_746

36. sulfate transport in via proton symport (rxn05651_c), EC 2.A.53.-.-
   Sulfate [extracellular] + H+ [extracellular] <=> Sulfate [cytosol] + H+ [cytosol]
   Genes: TBepi3207_CDS_393

37. Dipeptide transport via ABC system (ala-gly) (rxn05542_c), EC 3.6.3.23, 3.A.1.5.-
   H2O [cytosol] + ATP [cytosol] + L-alanylglycine [extracellular] => ADP [cytosol] + Phosphate [cytosol] + H+ [cytosol] + L-alanylglycine [cytosol]
   Genes: TBepi3207_CDS_445

38. Thiamine transport in via proton symport (rxn09657_c)
   H+ [extracellular] + Thiamin [extracellular] <=> H+ [cytosol] + Thiamin [cytosol]
   Genes: TBepi3207_CDS_830 or TBepi3207_CDS_584 or TBepi3207_CDS_523

39. Dipeptide transport via ABC system (gly-met) (rxn05535_c), EC 3.6.3.23, 3.A.1.5.-
   H2O [cytosol] + ATP [cytosol] + Gly-Met [extracellular] => ADP [cytosol] + Phosphate [cytosol] + H+ [cytosol] + Gly-Met [cytosol]
   Genes: TBepi3207_CDS_445

40. Uracil ion-coupled transport (rxn05197_c), EC 2.A.40.-.-
   H+ [extracellular] + Uracil [extracellular] <=> H+ [cytosol] + Uracil [cytosol]
   Genes: TBepi3207_CDS_830 or TBepi3207_CDS_584 or TBepi3207_CDS_523

41. Gly-Phe ABC transporters (rxn12850_c), EC 3.A.1.5.-
   H2O [cytosol] + ATP [cytosol] + Gly-Phe [extracellular] => ADP [cytosol] + Phosphate [cytosol] + H+ [cytosol] + Gly-Phe [cytosol]
   Genes: TBepi3207_CDS_445

42. Putrescine-ABC transport (rxn05163_c), EC 3.6.3.31
   H2O [cytosol] + ATP [cytosol] + Putrescine [extracellular] => ADP [cytosol] + Phosphate [cytosol] + H+ [cytosol] + Putrescine [cytosol]
   Genes: unknown gene and TBepi3207_CDS_892 and unknown genes

43. Dipeptide transport via ABC system (ala-thr) (rxn05545_c), EC 3.A.1.5.-
   H2O [cytosol] + ATP [cytosol] + ala-L-Thr-L [extracellular] => ADP [cytosol] + Phosphate [cytosol] + H+ [cytosol] + ala-L-Thr-L [cytosol]
   Genes: TBepi3207_CDS_445

44. Dipeptide transport via ABC system (gly-pro-L) (rxn05538_c), EC 3.A.1.5.-
   H2O [cytosol] + ATP [cytosol] + gly-pro-L [extracellular] => ADP [cytosol] + Phosphate [cytosol] + H+ [cytosol] + gly-pro-L [cytosol]
   Genes: TBepi3207_CDS_445

45. allantoin transport in via proton symport (rxn05682_c)
   H+ [extracellular] + Allantoin [extracellular] <=> H+ [cytosol] + Allantoin [cytosol]
   Genes: TBepi3207_CDS_830 or TBepi3207_CDS_584 or TBepi3207_CDS_523

46. hydrogenase (ubiquinone-8: 2 protons) (rxn10118_c), EC 1.18.99.1
   2 H+ [cytosol] + H2 [cytosol] + Ubiquinone-8 [cytosol] => 2 H+ [extracellular] + Ubiquinol-8 [cytosol]
   Genes: TBepi3207_CDS_1214 and unknown genes